Pathway: Arginine biosynthesis - Phocaeicola dorei HS1_L_3_B_079
KEGG pathway bdh00220
Organism: Phocaeicola dorei HS1_L_3_B_079 (Prokaryotes > Bacteria > Bacteroidota > Phocaeicola)
Genes are placed on KEGG's reference pathway by orthology. The organism may not use every step.
Class: Metabolism > Amino acid metabolism

[Arginine biosynthesis, glutamate => acetylcitrulline => arginine (module M00845, partly present)]
1) L-Glutamate => N-Acetyl-L-glutamate. Reaction R00259. No gene is listed for this step.
2) N-Acetyl-L-glutamate => N-Acetyl-L-glutamate 5-phosphate. ATP + N-Acetyl-L-glutamate <=> ADP + N-Acetyl-L-glutamate 5-phosphate (R02649, EC 2.7.2.8). Catalysed by acetylglutamate kinase: GV66_04750.
3) N-Acetyl-L-glutamate 5-phosphate => N-Acetyl-L-glutamate 5-semialdehyde. N-Acetyl-L-glutamate 5-semialdehyde + Orthophosphate + NADP+ <=> N-Acetyl-L-glutamate 5-phosphate + NADPH + H+ (R03443, EC 1.2.1.38). Catalysed by N-acetyl-gamma-glutamyl-phosphate reductase: GV66_03130.
4) N-Acetyl-L-glutamate 5-semialdehyde => N-Acetylornithine. N-Acetylornithine + 2-Oxoglutarate <=> N-Acetyl-L-glutamate 5-semialdehyde + L-Glutamate (R02283, EC 2.6.1.11). Catalysed by acetylornithine/N-succinyldiaminopimelate aminotransferase: GV66_03125.
5) N-Acetylornithine + Carbamoyl phosphate => N-Acetyl-L-citrulline. Reaction R07245. No gene is listed for this step.
6) N-Acetyl-L-citrulline => L-Citrulline. N-Acetyl-L-citrulline + H2O <=> Acetate + L-Citrulline (R09107, EC 3.5.1.16). Catalysed by acetylornithine deacetylase: GV66_07960.
7) L-Citrulline + L-Aspartate => N-(L-Arginino)succinate. ATP + L-Citrulline + L-Aspartate <=> AMP + Diphosphate + N-(L-Arginino)succinate (R01954, EC 6.3.4.5). Catalysed by argininosuccinate synthase: GV66_03135.
8) N-(L-Arginino)succinate => L-Arginine + Fumarate. N-(L-Arginino)succinate <=> Fumarate + L-Arginine (R01086, EC 4.3.2.1). Catalysed by argininosuccinate lyase: GV66_07630.

[Ornithine-ammonia cycle (module M00978, partly present)]
1) Ammonia => L-Glutamine. ATP + L-Glutamate + Ammonia <=> ADP + Orthophosphate + L-Glutamine (R00253, EC 6.3.1.2). Catalysed by glutamine synthetase: GV66_15210, GV66_18300, GV66_18560.
2) L-Glutamine => Carbamoyl phosphate. 2 ATP + L-Glutamine + HCO3- + H2O <=> 2 ADP + Orthophosphate + L-Glutamate + Carbamoyl phosphate (R00575, EC 6.3.5.5). Catalysed by carbamoyl-phosphate synthase large subunit: GV66_02300, GV66_21265, GV66_21480; carbamoyl-phosphate synthase small subunit: GV66_21270.
3) Carbamoyl phosphate => L-Citrulline. Reaction R01398. No gene is listed for this step.
4) L-Citrulline => N-(L-Arginino)succinate. Reaction R01954 (GV66_03135), as in step 7 of module M00845.
5) N-(L-Arginino)succinate => L-Arginine. Reaction R01086 (GV66_07630), as in step 8 of module M00845.
6) L-Arginine => CO2 + Ammonia. Reaction R13308. No gene is listed for this step.

[Further reactions]
* N-Acetylornithine => L-Ornithine. N-Acetylornithine + H2O <=> Acetate + L-Ornithine (R00669, EC 3.5.1.16). Catalysed by acetylornithine deacetylase: GV66_07960.
* L-Arginine => L-Ornithine + Urea. L-Arginine + H2O <=> L-Ornithine + Urea (R00551, EC 3.5.3.1). Catalysed by arginase: GV66_17550.
* L-Glutamate <=> Ammonia. L-Glutamate + NADP+ + H2O <=> 2-Oxoglutarate + Ammonia + NADPH + H+ (R00248, EC 1.4.1.4). Catalysed by glutamate dehydrogenase (NADP+): GV66_01385, GV66_01420.
* L-Glutamine => Ammonia. L-Glutamine + H2O <=> L-Glutamate + Ammonia (R00256, EC 3.5.1.2, 6.3.5.5). Catalysed by glutaminase: GV66_04295, GV66_20745; carbamoyl-phosphate synthase large subunit: GV66_02300, GV66_21265, GV66_21480; carbamoyl-phosphate synthase small subunit: GV66_21270.
* 2-Oxoglutarate => L-Glutamate. L-Aspartate + 2-Oxoglutarate <=> Oxaloacetate + L-Glutamate (R00355, EC 2.6.1.1). Catalysed by aspartate aminotransferase: GV66_00830, GV66_20595.
